model_lipids_cyano_yo (Apolinario8/UC_projeto): Reactions with no subsystem
Organism: an organism or community that the file does not name
7 reactions.

1. sn-Glycerol 3-phosphate + Tetradecanoyl-CoA => CoA + 1-tetradecanoyl-sn-glycerol 3-phosphate, EC 2.3.1.15
   Tetradecanoyl-CoA + sn-Glycerol 3-phosphate => CoA + 1-tetradecanoyl-sn-glycero-3-phosphate  (cytop)

2. H2O + 3 H+ + 1-tetradecanoyl-sn-glycero-3-phosphate => Orthophosphate + 1-tetradecanoyl-sn-glycerol, EC 3.1.3.2, 3.1.3.106
   1-tetradecanoyl-sn-glycero-3-phosphate + H2O + 3 H+ => 1-tetradecanoyl-sn-glycerol + Orthophosphate  (cytop)

3. H2O + 3 H+ + 1-tetradecanoyl-sn-glycero-3-phosphate => Orthophosphate + 2-tetradecanoyl-sn-glycerol, EC 3.1.3.2, 3.1.3.106
   H2O + 1-tetradecanoyl-sn-glycero-3-phosphate => Orthophosphate + 2-tetradecanoyl-sn-glycerol  (cytop)

4. H2O + 1-stearoyl-sn-glycerol 3-phosphate => Orthophosphate + 1-octadecanoyl-sn-glycerol, EC 3.1.3.2
   1-octadecanoyl-sn-glycero-3-phosphate + H2O => 1-octadecanoyl-sn-glycerol + Orthophosphate  (cytop)

5. sn-Glycerol 3-phosphate + Oleoyl-[acyl-carrier protein] => Acyl-carrier protein + 1-(9Z-octadecenoyl)-sn-glycero-3-phosphate, EC 2.3.1.15
   Oleoyl-[acyl-carrier protein] + sn-Glycerol 3-phosphate => 1-(9Z-octadecenoyl)-sn-glycero-3-phosphate + Acyl-carrier protein  (cytop)

6. H2O + 3 H+ + 1-(9Z-octadecenoyl)-sn-glycero-3-phosphate  => Orthophosphate + 1-(9Z-octadecenoyl)-sn-glycerol, EC 3.1.3.2
   H2O + 1-(9Z-octadecenoyl)-sn-glycero-3-phosphate => 1-(9Z-octadecenoyl)-sn-glycerol + Orthophosphate  (cytop)

7. sn-Glycerol 3-phosphate + Tetradecanoyl-[acp] => Acyl-carrier protein + 1-tetradecanoyl-sn-glycerol 3-phosphate, EC 2.3.1.15
   sn-Glycerol 3-phosphate + Tetradecanoyl-[acp] => Acyl-carrier protein + 1-tetradecanoyl-sn-glycero-3-phosphate  (cytop)